Nucleotide metabolism - Rhizobium rhizogenes K599
KEGG pathway aro01232
Organism: Rhizobium rhizogenes K599 (Prokaryotes > Bacteria > Alphaproteobacteria > Rhizobium)
Derived from the reference map by orthology, which does not show that the pathway is active here.
Class: Pathway map

[Deoxyribonucleotide biosynthesis, ADP/GDP/CDP/UDP => dATP/dGTP/dCTP/dUTP (module M00053, complete in this genome)]
1. ADP => dADP. dADP + Thioredoxin disulfide + H2O <=> Thioredoxin + ADP (R02017, EC 1.17.4.1). Catalysed by ribonucleoside-diphosphate reductase alpha chain: B0909_04380, nrdE (B0909_13140); ribonucleoside-diphosphate reductase beta chain: nrdF (B0909_13135).
2. dADP <=> dATP. ATP + dADP <=> ADP + dATP (R01137, EC 2.7.4.6). Catalysed by nucleoside-diphosphate kinase: B0909_07765.
3. New starting compound: GDP => dGDP. dGDP + Thioredoxin disulfide + H2O <=> GDP + Thioredoxin (R02019, EC 1.17.4.1). Catalysed by ribonucleoside-diphosphate reductase alpha chain: B0909_04380, nrdE; ribonucleoside-diphosphate reductase beta chain: nrdF.
4. dGDP <=> dGTP. ATP + dGDP <=> ADP + dGTP (R01857, EC 2.7.4.6). Catalysed by nucleoside-diphosphate kinase: B0909_07765.
5. New starting compound: CDP => dCDP. dCDP + Thioredoxin disulfide + H2O <=> Thioredoxin + CDP (R02024, EC 1.17.4.1). Catalysed by ribonucleoside-diphosphate reductase alpha chain: B0909_04380, nrdE; ribonucleoside-diphosphate reductase beta chain: nrdF.
6. dCDP <=> dCTP. ATP + dCDP <=> ADP + dCTP (R02326, EC 2.7.4.6). Catalysed by nucleoside-diphosphate kinase: B0909_07765.
7. New starting compound: UDP <=> dUDP. dUDP + Thioredoxin disulfide + H2O <=> Thioredoxin + UDP (R02018, EC 1.17.4.1). Catalysed by ribonucleoside-diphosphate reductase alpha chain: B0909_04380, nrdE; ribonucleoside-diphosphate reductase beta chain: nrdF.
8. dUDP <=> dUTP. ATP + dUDP <=> ADP + dUTP (R02331, EC 2.7.4.6). Catalysed by nucleoside-diphosphate kinase: B0909_07765.

[Pyrimidine deoxyribonucleotide biosynthesis, UDP => dTTP (module M00938, complete in this genome)]
1. UDP <=> dUDP. Reaction R02018 (B0909_04380, nrdE, nrdF), as in step 7 of module M00053.
2. dUDP <=> dUTP. Reaction R02331 (B0909_07765), as in step 8 of module M00053.
3. dUTP => dUMP. dUTP + H2O <=> dUMP + Diphosphate (R02100, EC 3.6.1.23). Catalysed by dUTP diphosphatase: B0909_11895.
4. dUMP => dTMP. dUMP + 5,10-Methylenetetrahydrofolate <=> Dihydrofolate + dTMP (R02101, EC 2.1.1.45). Catalysed by thymidylate synthase: B0909_02825.
5. dTMP => dTDP. ATP + dTMP <=> ADP + dTDP (R02094, EC 2.7.4.9). Catalysed by dTMP kinase: B0909_06045.
6. dTDP <=> dTTP. ATP + dTDP <=> ADP + dTTP (R02093, EC 2.7.4.6). Catalysed by nucleoside-diphosphate kinase: B0909_07765.

[Guanine ribonucleotide biosynthesis, IMP => GDP,GTP (module M00050, complete in this genome)]
1. IMP => Xanthosine 5'-phosphate. IMP + NAD+ + H2O <=> Xanthosine 5'-phosphate + NADH + H+ (R01130, EC 1.1.1.205). Catalysed by IMP dehydrogenase: B0909_10385.
2. Xanthosine 5'-phosphate => GMP. ATP + Xanthosine 5'-phosphate + Ammonia <=> AMP + Diphosphate + GMP (R01230, EC 6.3.5.2). Catalysed by GMP synthase (glutamine-hydrolysing): B0909_00155, B0909_12060, B0909_25310. Alternatively: ATP + Xanthosine 5'-phosphate + L-Glutamine + H2O <=> AMP + Diphosphate + GMP + L-Glutamate (R01231, EC 6.3.5.2). Catalysed by GMP synthase (glutamine-hydrolysing): B0909_00155, B0909_12060, B0909_25310.
3. GMP <=> GDP. ATP + GMP <=> ADP + GDP (R00332, EC 2.7.4.8). Catalysed by guanylate kinase: B0909_07860.
4. GDP <=> GTP. ATP + GDP <=> ADP + GTP (R00330, EC 2.7.4.6). Catalysed by nucleoside-diphosphate kinase: B0909_07765.

[Pyrimidine ribonucleotide biosynthesis, UMP => UDP/UTP,CDP/CTP (module M00052, complete in this genome)]
1. UMP <=> UDP. ATP + UMP <=> ADP + UDP (R00158, EC 2.7.4.22). Catalysed by uridylate kinase: B0909_06520.
2. UDP <=> UTP. ATP + UDP <=> ADP + UTP (R00156, EC 2.7.4.6). Catalysed by nucleoside-diphosphate kinase: B0909_07765.
3. UTP => CTP. ATP + UTP + Ammonia <=> ADP + Orthophosphate + CTP (R00571, EC 6.3.4.2). Catalysed by CTP synthase: B0909_04915. Alternatively: ATP + UTP + L-Glutamine + H2O <=> ADP + Orthophosphate + CTP + L-Glutamate (R00573, EC 6.3.4.2). Catalysed by CTP synthase: B0909_04915.
4. CTP <=> CDP. ATP + CDP <=> ADP + CTP (R00570, EC 2.7.4.6). Catalysed by nucleoside-diphosphate kinase: B0909_07765.

[Adenine ribonucleotide degradation, AMP => Urate (module M00958, complete in this genome)]
1. AMP => IMP. Reaction R00181. No gene is listed for this step.
2. IMP => Inosine. IMP + H2O <=> Inosine + Orthophosphate (R01126, EC 3.1.3.5). Catalysed by 5'/3'-nucleotidase: surE (B0909_04520); 5'-nucleotidase / UDP-sugar diphosphatase: B0909_19710.
3. From the substrate of step 1: AMP => Adenosine. AMP + H2O <=> Adenosine + Orthophosphate (R00183, EC 3.1.3.5). Catalysed by 5'/3'-nucleotidase: surE; 5'-nucleotidase / UDP-sugar diphosphatase: B0909_19710.
4. Adenosine => Inosine. Adenosine + H2O <=> Inosine + Ammonia (R01560, EC 3.5.4.4). Catalysed by adenosine deaminase: B0909_12805; purine-nucleoside/S-methyl-5'-thioadenosine phosphorylase / adenosine deaminase: pgeF (B0909_02030).
5. Inosine <=> Hypoxanthine. Inosine + Orthophosphate <=> Hypoxanthine + alpha-D-Ribose 1-phosphate (R01863, EC 2.4.2.1). Catalysed by purine-nucleoside phosphorylase: B0909_12830; purine-nucleoside/S-methyl-5'-thioadenosine phosphorylase / adenosine deaminase: pgeF.
6. Hypoxanthine => Xanthine. Hypoxanthine + NAD+ + H2O <=> Xanthine + NADH + H+ (R01768, EC 1.17.1.4). Catalysed by xanthine dehydrogenase small subunit: xdhA (B0909_01515); xanthine dehydrogenase large subunit: xdhB (B0909_01505).
7. Xanthine => Urate. Xanthine + NAD+ + H2O <=> Urate + NADH + H+ (R02103, EC 1.17.1.4). Catalysed by xanthine dehydrogenase small subunit: xdhA; xanthine dehydrogenase large subunit: xdhB.

[Adenine ribonucleotide biosynthesis, IMP => ADP,ATP (module M00049, complete in this genome)]
1. IMP => N6-(1,2-Dicarboxyethyl)-AMP. GTP + IMP + L-Aspartate <=> GDP + Orthophosphate + N6-(1,2-Dicarboxyethyl)-AMP (R01135, EC 6.3.4.4). Catalysed by adenylosuccinate synthase: B0909_00715.
2. N6-(1,2-Dicarboxyethyl)-AMP => AMP. N6-(1,2-Dicarboxyethyl)-AMP <=> Fumarate + AMP (R01083, EC 4.3.2.2). Catalysed by adenylosuccinate lyase: B0909_03805.
3. AMP <=> ADP. ATP + AMP <=> 2 ADP (R00127, EC 2.7.4.3). Catalysed by adenylate kinase: B0909_03385, B0909_24220.
4. ADP <=> ATP. ATP + NDP <=> ADP + Nucleoside triphosphate (R00331, EC 2.7.4.6). Catalysed by nucleoside-diphosphate kinase: B0909_07765.

[Guanine ribonucleotide degradation, GMP => Urate (module M00959, complete in this genome)]
1. GMP => Guanosine. GMP + H2O <=> Guanosine + Orthophosphate (R01227, EC 3.1.3.5). Catalysed by 5'/3'-nucleotidase: surE; 5'-nucleotidase / UDP-sugar diphosphatase: B0909_19710.
2. Guanosine <=> Guanine. Guanosine + Orthophosphate <=> Guanine + alpha-D-Ribose 1-phosphate (R02147, EC 2.4.2.1). Catalysed by purine-nucleoside phosphorylase: B0909_12830; purine-nucleoside/S-methyl-5'-thioadenosine phosphorylase / adenosine deaminase: pgeF.
3. Guanine => Xanthine. Guanine + H2O <=> Xanthine + Ammonia (R01676, EC 3.5.4.3). Catalysed by guanine deaminase: guaD (B0909_01480).
4. Xanthine => Urate. Reaction R02103 (xdhA, xdhB), as in step 7 of module M00958.

[Further reactions]
  AMP => Adenine. AMP + H2O <=> Adenine + D-Ribose 5-phosphate (R00182, EC 3.2.2.4). Catalysed by AMP nucleosidase: amn (B0909_08345).
  Adenine <=> AMP. AMP + Diphosphate <=> Adenine + 5-Phospho-alpha-D-ribose 1-diphosphate (R00190, EC 2.4.2.7). Catalysed by adenine phosphoribosyltransferase: B0909_01920.
  Adenine => Hypoxanthine. Adenine + H2O <=> Hypoxanthine + Ammonia (R01244, EC 3.5.4.2). Catalysed by adenine deaminase: ade (B0909_01605), B0909_15680.
  Hypoxanthine => IMP. IMP + Diphosphate <=> Hypoxanthine + 5-Phospho-alpha-D-ribose 1-diphosphate (R01132, EC 2.4.2.8). Catalysed by hypoxanthine phosphoribosyltransferase: hpt (B0909_20625).
  dGTP => Deoxyguanosine. dGTP + H2O <=> Deoxyguanosine + Triphosphate (R01856, EC 3.1.5.1). Catalysed by dGTPase: B0909_04470.
  dGMP => Deoxyguanosine. dGMP + H2O <=> Deoxyguanosine + Orthophosphate (R01968, EC 3.1.3.5, 3.1.3.89). Catalysed by 5'/3'-nucleotidase: surE; 5'-nucleotidase: B0909_08120; 5'-nucleotidase / UDP-sugar diphosphatase: B0909_19710.
  Deoxyguanosine <=> Guanine. Deoxyguanosine + Orthophosphate <=> Guanine + 2-Deoxy-D-ribose 1-phosphate (R01969, EC 2.4.2.1). Catalysed by purine-nucleoside phosphorylase: B0909_12830.
  Guanine => GMP. GMP + Diphosphate <=> Guanine + 5-Phospho-alpha-D-ribose 1-diphosphate (R01229, EC 2.4.2.22, 2.4.2.8). Catalysed by hypoxanthine phosphoribosyltransferase: hpt; xanthine phosphoribosyltransferase: B0909_04385.
  dGMP <=> dGDP. ATP + dGMP <=> ADP + dGDP (R02090, EC 2.7.4.8). Catalysed by guanylate kinase: B0909_07860.
  Uracil => UMP. UMP + Diphosphate <=> Uracil + 5-Phospho-alpha-D-ribose 1-diphosphate (R00966, EC 2.4.2.9). Catalysed by uracil phosphoribosyltransferase: B0909_12810.
  UMP => Uridine. UMP + H2O <=> Uridine + Orthophosphate (R00963, EC 3.1.3.5). Catalysed by 5'/3'-nucleotidase: surE; 5'-nucleotidase / UDP-sugar diphosphatase: B0909_19710.
  CMP => Cytidine. CMP + H2O <=> Cytidine + Orthophosphate (R00511, EC 3.1.3.5). Catalysed by 5'/3'-nucleotidase: surE; 5'-nucleotidase / UDP-sugar diphosphatase: B0909_19710.
  CMP <=> CDP. ATP + CMP <=> ADP + CDP (R00512, EC 2.7.4.25). Catalysed by CMP/dCMP kinase: B0909_17240.
  Cytidine => Uridine. Cytidine + H2O <=> Uridine + Ammonia (R01878, EC 3.5.4.5). Catalysed by cytidine deaminase: B0909_12835.
  dUMP => dUDP. ATP + dUMP <=> ADP + dUDP (R02098, EC 2.7.4.9). Catalysed by dTMP kinase: B0909_06045.
  dUMP => Deoxyuridine. dUMP + H2O <=> Deoxyuridine + Orthophosphate (R02102, EC 3.1.3.5, 3.1.3.89). Catalysed by 5'/3'-nucleotidase: surE; 5'-nucleotidase: B0909_08120; 5'-nucleotidase / UDP-sugar diphosphatase: B0909_19710.
  Deoxyuridine => dUMP. ATP + Deoxyuridine <=> ADP + dUMP (R02099, EC 2.7.1.21). Catalysed by thymidine kinase: B0909_01660.
  dCMP => Deoxycytidine. dCMP + H2O <=> Deoxycytidine + Orthophosphate (R01664, EC 3.1.3.5, 3.1.3.89). Catalysed by 5'/3'-nucleotidase: surE; 5'-nucleotidase: B0909_08120; 5'-nucleotidase / UDP-sugar diphosphatase: B0909_19710.
  dCMP <=> dCDP. ATP + dCMP <=> ADP + dCDP (R01665, EC 2.7.4.25). Catalysed by CMP/dCMP kinase: B0909_17240.
  Deoxycytidine => Deoxyuridine. Deoxycytidine + H2O <=> Deoxyuridine + Ammonia (R02485, EC 3.5.4.5). Catalysed by cytidine deaminase: B0909_12835.
  dCTP => dUTP. dCTP + H2O <=> dUTP + Ammonia (R02325, EC 3.5.4.13). Catalysed by dCTP deaminase: B0909_11285.
  dTMP => Thymidine. dTMP + H2O <=> Thymidine + Orthophosphate (R01569, EC 3.1.3.5, 3.1.3.89). Catalysed by 5'/3'-nucleotidase: surE; 5'-nucleotidase: B0909_08120; 5'-nucleotidase / UDP-sugar diphosphatase: B0909_19710.
  Thymidine => dTMP. ATP + Thymidine <=> ADP + dTMP (R01567, EC 2.7.1.21). Catalysed by thymidine kinase: B0909_01660.
  Thymidine <=> Thymine. Thymidine + Orthophosphate <=> Thymine + 2-Deoxy-D-ribose 1-phosphate (R01570, EC 2.4.2.4). Catalysed by thymidine phosphorylase: deoA (B0909_12820).
  dTTP => dTMP. dTTP + H2O <=> dTMP + Diphosphate (R11323, EC 3.6.1.9, 3.6.1.-). Catalysed by nucleoside triphosphate diphosphatase: B0909_06290; nucleoside triphosphate pyrophosphatase: B0909_10980, B0909_26230.
  Adenosine <=> Adenine. Adenosine + Orthophosphate <=> Adenine + alpha-D-Ribose 1-phosphate (R01561, EC 2.4.2.1). Catalysed by purine-nucleoside phosphorylase: B0909_12830; purine-nucleoside/S-methyl-5'-thioadenosine phosphorylase / adenosine deaminase: pgeF.
  Xanthine => Xanthosine 5'-phosphate. Xanthosine 5'-phosphate + Diphosphate <=> Xanthine + 5-Phospho-alpha-D-ribose 1-diphosphate (R02142, EC 2.4.2.22, 2.4.2.8). Catalysed by hypoxanthine phosphoribosyltransferase: hpt; xanthine phosphoribosyltransferase: B0909_04385.
  Xanthosine 5'-phosphate => Xanthosine. Xanthosine 5'-phosphate + H2O <=> Xanthosine + Orthophosphate (R02719, EC 3.1.3.5). Catalysed by 5'/3'-nucleotidase: surE; 5'-nucleotidase / UDP-sugar diphosphatase: B0909_19710.
  Xanthosine <=> Xanthine. Xanthosine + Orthophosphate <=> Xanthine + alpha-D-Ribose 1-phosphate (R02297, EC 2.4.2.1). Catalysed by purine-nucleoside phosphorylase: B0909_12830.
  ATP => AMP. ATP + H2O <=> AMP + Diphosphate (R00087, EC 3.6.1.9). Catalysed by nucleoside triphosphate diphosphatase: B0909_06290.
  GTP => GMP. GTP + H2O <=> GMP + Diphosphate (R00426, EC 3.6.1.9). Catalysed by nucleoside triphosphate diphosphatase: B0909_06290.
  UTP => UMP. UTP + H2O <=> UMP + Diphosphate (R00662, EC 3.6.1.9, 3.6.1.-). Catalysed by nucleoside triphosphate diphosphatase: B0909_06290; nucleoside triphosphate pyrophosphatase: B0909_10980, B0909_26230.
  CTP => CMP. CTP + H2O <=> CMP + Diphosphate (R00515, EC 3.6.1.9, 3.6.1.-). Catalysed by nucleoside triphosphate diphosphatase: B0909_06290; nucleoside triphosphate pyrophosphatase: B0909_10980, B0909_26230.
  XTP => Xanthosine 5'-phosphate. XTP + H2O <=> Xanthosine 5'-phosphate + Diphosphate (R02720, EC 3.6.1.66). Catalysed by XTP/dITP diphosphohydrolase: rdgB (B0909_11835).
  dIDP <=> dITP. ATP + dIDP <=> ADP + dITP (R03530, EC 2.7.4.6). Catalysed by nucleoside-diphosphate kinase: B0909_07765.
  dITP => 2'-Deoxyinosine 5'-phosphate. dITP + H2O <=> 2'-Deoxyinosine 5'-phosphate + Diphosphate (R03531, EC 3.6.1.66). Catalysed by XTP/dITP diphosphohydrolase: rdgB.
  2'-Deoxyinosine 5'-phosphate => Deoxyinosine. 2'-Deoxyinosine 5'-phosphate + H2O <=> Deoxyinosine + Orthophosphate (R12958, EC 3.1.3.5, 3.1.3.89). Catalysed by 5'/3'-nucleotidase: surE; 5'-nucleotidase: B0909_08120; 5'-nucleotidase / UDP-sugar diphosphatase: B0909_19710.
  Deoxyinosine <=> Hypoxanthine. Deoxyinosine + Orthophosphate <=> Hypoxanthine + 2-Deoxy-D-ribose 1-phosphate (R02748, EC 2.4.2.1). Catalysed by purine-nucleoside phosphorylase: B0909_12830.
  IDP <=> ITP. ATP + IDP <=> ADP + ITP (R00722, EC 2.7.4.6). Catalysed by nucleoside-diphosphate kinase: B0909_07765.
  dAMP <=> dADP. ATP + dAMP <=> ADP + dADP (R01547, EC 2.7.4.3). Catalysed by adenylate kinase: B0909_03385, B0909_24220.
  dAMP => Deoxyadenosine. dAMP + H2O <=> Deoxyadenosine + Orthophosphate (R02088, EC 3.1.3.5, 3.1.3.89). Catalysed by 5'/3'-nucleotidase: surE; 5'-nucleotidase: B0909_08120; 5'-nucleotidase / UDP-sugar diphosphatase: B0909_19710.
  Deoxyadenosine => Deoxyinosine. Deoxyadenosine + H2O <=> Deoxyinosine + Ammonia (R02556, EC 3.5.4.4). Catalysed by adenosine deaminase: B0909_12805.
  Deoxyadenosine <=> Adenine. Deoxyadenosine + Orthophosphate <=> Adenine + 2-Deoxy-D-ribose 1-phosphate (R02557, EC 2.4.2.1). Catalysed by purine-nucleoside phosphorylase: B0909_12830.

[Modules complete in this genome]
  Adenine ribonucleotide biosynthesis, IMP => ADP,ATP (M00049)
  Guanine ribonucleotide biosynthesis, IMP => GDP,GTP (M00050)
  Pyrimidine ribonucleotide biosynthesis, UMP => UDP/UTP,CDP/CTP (M00052)
  Deoxyribonucleotide biosynthesis, ADP/GDP/CDP/UDP => dATP/dGTP/dCTP/dUTP (M00053)
  Pyrimidine deoxyribonucleotide biosynthesis, UDP => dTTP (M00938)
  Guanine ribonucleotide degradation, GMP => Urate (M00959)
  Adenine ribonucleotide degradation, AMP => Urate (M00958)
